Pseudomonas_E_sp__S8_bc07__testmultiplegenomes_RAST_fbamodel_SEED_model (TheMEMOLab/SalmonMicrobialGenomeAtlas_SMGA): Starch and sucrose metabolism
Organism: an organism or community that the file does not name
7 reactions and 8 genes.
The model file names no subsystems; reactions are grouped by the subsystem or pathway that their identifiers have in BiGG, VMH, KEGG or MetaCyc, so a group may be only a fragment of its pathway.

1. Maltose alpha-D-glucosylmutase (rxn01134_c0), EC 5.4.99.16
   Maltose <=> TRHL  (cytosol_0)
   Genes: Pseudomonas_E_sp._S8_bc07__testmultiplegenomes.RAST.CDS.1384 or Pseudomonas_E_sp._S8_bc07__testmultiplegenomes.RAST.CDS.1383

2. Maltose phosphate 1 beta D glucosyltransferase (rxn01132_c0), EC 2.4.1.8
   Phosphate + Maltose <=> D-Glucose + beta-D-Glucose 1-phosphate  (cytosol_0)
   Genes: Pseudomonas_E_sp._S8_bc07__testmultiplegenomes.RAST.CDS.4082

3. Amylomaltase (maltotetraose) (rxn08127_c0), EC 2.4.1.25, 2.4.1.8, 3.2.1.20
   Maltose + Maltotetraose <=> D-Glucose + Maltopentaose  (cytosol_0)
   Genes: Pseudomonas_E_sp._S8_bc07__testmultiplegenomes.RAST.CDS.1366 or Pseudomonas_E_sp._S8_bc07__testmultiplegenomes.RAST.CDS.1365

4. Amylomaltase (maltopentaose) (rxn08128_c0), EC 2.4.1.25, 2.4.1.8, 3.2.1.20
   Maltose + Maltopentaose <=> D-Glucose + Maltohexaose  (cytosol_0)
   Genes: Pseudomonas_E_sp._S8_bc07__testmultiplegenomes.RAST.CDS.1365 or Pseudomonas_E_sp._S8_bc07__testmultiplegenomes.RAST.CDS.1366

5. Amylomaltase (maltotriose) (rxn08126_c0), EC 2.4.1.25, 2.4.1.8, 3.2.1.20
   Maltose + Amylotriose <=> D-Glucose + Maltotetraose  (cytosol_0)
   Genes: Pseudomonas_E_sp._S8_bc07__testmultiplegenomes.RAST.CDS.1365 or Pseudomonas_E_sp._S8_bc07__testmultiplegenomes.RAST.CDS.1366

6. CTP alpha D glucose 1 phosphate cytidylyltransferase (rxn00702_c0), EC 2.7.7.33
   CTP + Glucose-1-phosphate => PPi + CDP-glucose  (cytosol_0)
   Genes: Pseudomonas_E_sp._S8_bc07__testmultiplegenomes.RAST.CDS.2734

7. cellobiose glucohydrolase (rxn00222_c0), EC 3.2.1.21, 3.2.1.74
   H2O + CELB => 2 D-Glucose  (cytosol_0)
   Genes: Pseudomonas_E_sp._S8_bc07__testmultiplegenomes.RAST.CDS.3001 or Pseudomonas_E_sp._S8_bc07__testmultiplegenomes.RAST.CDS.3000

Genes: Pseudomonas_E_sp._S8_bc07__testmultiplegenomes.RAST.CDS.1366, Pseudomonas_E_sp._S8_bc07__testmultiplegenomes.RAST.CDS.1365, Pseudomonas_E_sp._S8_bc07__testmultiplegenomes.RAST.CDS.1384, Pseudomonas_E_sp._S8_bc07__testmultiplegenomes.RAST.CDS.1383, Pseudomonas_E_sp._S8_bc07__testmultiplegenomes.RAST.CDS.4082, Pseudomonas_E_sp._S8_bc07__testmultiplegenomes.RAST.CDS.2734, Pseudomonas_E_sp._S8_bc07__testmultiplegenomes.RAST.CDS.3001, Pseudomonas_E_sp._S8_bc07__testmultiplegenomes.RAST.CDS.3000